One subsystem of Model Exported from COBRA Toolbox (hongzhonglu/yeast_GEM_multi_omics_analysis), a genome-scale metabolic model of Saccharomyces cerevisiae S288C: 34 reactions and 9 genes.

1. peroxisomal acyl-CoA thioesterase
   H2O + stearoyl-CoA -> CoA + H+ + stearate  (cytoplasm)
   Genes: TES1 [YJR019C]

2. enoyl-ACP reductase (butanoyl-ACP)
   H+ + NADPH + trans-but-2-enoyl-ACP -> NADP(+) + butanoyl-ACP  (cytoplasm)
   Genes: ETR1 [YBR026C]

3. enoyl-ACP reductase (hexanoyl-ACP)
   H+ + NADPH + trans-hex-2-enoyl-ACP -> NADP(+) + hexanoyl-ACP  (cytoplasm)
   Genes: ETR1 [YBR026C]

4. enoyl-ACP reductase (octanoyl-ACP)
   H+ + NADPH + trans-oct-2-enoyl-ACP -> NADP(+) + octanoyl-ACP  (cytoplasm)
   Genes: ETR1 [YBR026C]

5. elongase I (3-oxotetradecanoyl-CoA)
   lauroyl-CoA + malonyl-CoA + H+ -> CO2 + CoA + 3-oxotetradecanoyl-CoA  (cytoplasm)
   Genes: ELO1 [YJL196C]

6. B-ketoacyl-CoA reductase ((S)-3-hydroxytetradecanoyl-CoA)
   H+ + 3-oxotetradecanoyl-CoA + NADPH -> NADP(+) + (S)-3-hydroxytetradecanoyl-CoA  (cytoplasm)
   Genes: IFA38 [YBR159W]

7. B-hydroxyacyl-CoA dehydratase (trans-tetradec-2-enoyl-CoA)
   (S)-3-hydroxytetradecanoyl-CoA <-> H2O + trans-tetradec-2-enoyl-CoA  (cytoplasm)
   Genes: PHS1 [YJL097W]

8. trans-2-enoyl-CoA reductase (n-C14:0CoA)
   H+ + NADPH + trans-tetradec-2-enoyl-CoA -> myristoyl-CoA + NADP(+)  (cytoplasm)
   Genes: TSC13 [YDL015C]

9. elongase I (3-oxopalmitoyl-CoA)
   malonyl-CoA + H+ + myristoyl-CoA -> CO2 + CoA + 3-oxopalmitoyl-CoA  (cytoplasm)
   Genes: ELO1 [YJL196C]

10. B-ketoacyl-CoA reductase ((S)-3-hydroxypalmitoyl-CoA)
   H+ + 3-oxopalmitoyl-CoA + NADPH -> NADP(+) + (S)-3-hydroxypalmitoyl-CoA  (cytoplasm)
   Genes: IFA38 [YBR159W]

11. B-hydroxyacyl-CoA dehydratase (trans-hexadec-2-enoyl-CoA)
   (S)-3-hydroxypalmitoyl-CoA <-> H2O + trans-hexadec-2-enoyl-CoA  (cytoplasm)
   Genes: PHS1 [YJL097W]

12. trans-2-enoyl-CoA reductase (n-C16:0CoA)
   H+ + NADPH + trans-hexadec-2-enoyl-CoA -> palmitoyl-CoA + NADP(+)  (cytoplasm)
   Genes: TSC13 [YDL015C]

13. palmitoyl-CoA desaturase (n-C16:0CoA -> n-C16:1CoA), ER membrane
   H+ + palmitoyl-CoA + oxygen + NADH -> 2 H2O + palmitoleoyl-CoA(4-) + NAD  (cytoplasm)
   Genes: OLE1 [YGL055W]

14. B-ketoacyl-CoA reductase (3-hydroxyoctadecanoyl-CoA)
   H+ + 3-oxooctadecanoyl-CoA + NADPH -> NADP(+) + 3-hydroxyoctadecanoyl-CoA  (cytoplasm)
   Genes: IFA38 [YBR159W]

15. B-hydroxyacyl-CoA dehydratase (trans-octadec-2-enoyl-CoA)
   3-hydroxyoctadecanoyl-CoA <-> H2O + trans-octadec-2-enoyl-CoA  (cytoplasm)
   Genes: PHS1 [YJL097W]

16. trans-2-enoyl-CoA reductase (n-C18:0CoA)
   H+ + NADPH + trans-octadec-2-enoyl-CoA -> stearoyl-CoA + NADP(+)  (cytoplasm)
   Genes: TSC13 [YDL015C]

17. elongase II or III (3-oxoicosanoyl-CoA)
   malonyl-CoA + H+ + stearoyl-CoA -> CO2 + CoA + 3-oxoicosanoyl-CoA  (cytoplasm)
   Genes: ELO2 [YCR034W] or ELO3 [YLR372W]

18. B-ketoacyl-CoA reductase (3-hydroxyicosanoyl-CoA)
   H+ + 3-oxoicosanoyl-CoA + NADPH -> NADP(+) + 3-hydroxyicosanoyl-CoA  (cytoplasm)
   Genes: IFA38 [YBR159W]

19. B-hydroxyacyl-CoA dehydratase (trans-icos-2-enoyl-CoA)
   3-hydroxyicosanoyl-CoA <-> H2O + trans-icos-2-enoyl-CoA  (cytoplasm)
   Genes: PHS1 [YJL097W]

20. trans-2-enoyl-CoA reductase (n-C20:0CoA)
   H+ + NADPH + trans-icos-2-enoyl-CoA -> icosanoyl-CoA + NADP(+)  (cytoplasm)
   Genes: TSC13 [YDL015C]

21. elongase II or III (3-oxodocosanoyl-CoA)
   malonyl-CoA + H+ + icosanoyl-CoA -> CO2 + CoA + 3-oxodocosanoyl-CoA  (cytoplasm)
   Genes: ELO2 [YCR034W] or ELO3 [YLR372W]

22. B-ketoacyl-CoA reductase (3-hydroxydocosanoyl-CoA)
   H+ + 3-oxodocosanoyl-CoA + NADPH -> NADP(+) + 3-hydroxydocosanoyl-CoA  (cytoplasm)
   Genes: IFA38 [YBR159W]

23. B-hydroxyacyl-CoA dehydratase (trans-docos-2-enoyl-CoA)
   3-hydroxydocosanoyl-CoA <-> H2O + trans-docos-2-enoyl-CoA  (cytoplasm)
   Genes: PHS1 [YJL097W]

24. trans-2-enoyl-CoA reductase (n-C22:0CoA)
   H+ + NADPH + trans-docos-2-enoyl-CoA -> docosanoyl-CoA + NADP(+)  (cytoplasm)
   Genes: TSC13 [YDL015C]

25. elongase II or III (3-oxotetracosanoyl-CoA)
   malonyl-CoA + H+ + docosanoyl-CoA -> CO2 + CoA + 3-oxotetracosanoyl-CoA  (cytoplasm)
   Genes: ELO2 [YCR034W] or ELO3 [YLR372W]

26. B-ketoacyl-CoA reductase (3-hydroxytetracosanoyl-CoA)
   H+ + 3-oxotetracosanoyl-CoA + NADPH -> NADP(+) + 3-hydroxytetracosanoyl-CoA  (cytoplasm)
   Genes: IFA38 [YBR159W]
   Note: MetaNetX ID curated (PR #220)

27. B-hydroxyacyl-CoA dehydratase (trans-tetracos-2-enoyl-CoA)
   3-hydroxytetracosanoyl-CoA -> H2O + trans-tetracos-2-enoyl-CoA  (cytoplasm)
   Genes: PHS1 [YJL097W]
   Note: MetaNetX ID curated (PR #220) | rxnDirection curated (PR #227)

28. trans-2-enoyl-CoA reductase (n-C24:0CoA)
   H+ + NADPH + trans-tetracos-2-enoyl-CoA -> tetracosanoyl-CoA + NADP(+)  (cytoplasm)
   Genes: TSC13 [YDL015C]

29. elongase III (3-oxohexacosanoyl-CoA)
   malonyl-CoA + H+ + tetracosanoyl-CoA -> CO2 + CoA + 3-oxohexacosanoyl-CoA  (cytoplasm)
   Genes: ELO3 [YLR372W]

30. B-ketoacyl-CoA reductase ((S)-3-hydroxyhexacosanoyl-CoA)
   H+ + 3-oxohexacosanoyl-CoA + NADPH -> NADP(+) + (S)-3-hydroxyhexacosanoyl-CoA  (cytoplasm)
   Genes: IFA38 [YBR159W]

31. B-hydroxyacyl-CoA dehydratase (trans-hexacos-2-enoyl-CoA)
   (S)-3-hydroxyhexacosanoyl-CoA <-> H2O + trans-hexacos-2-enoyl-CoA  (cytoplasm)
   Genes: PHS1 [YJL097W]

32. trans-2-enoyl-CoA reductase (n-C26:0CoA)
   H+ + NADPH + trans-hexacos-2-enoyl-CoA -> NADP(+) + hexacosanoyl-CoA  (cytoplasm)
   Genes: TSC13 [YDL015C]

33. stearoyl-CoA desaturase (n-C18:0CoA -> n-C18:1CoA), ER membrane
   H+ + stearoyl-CoA + oxygen + NADH -> 2 H2O + NAD + oleoyl-CoA  (cytoplasm)
   Genes: OLE1 [YGL055W]

34. palmitoyl-CoA hydrolase
   H2O + trans-2,cis-9-octadecadienoyl-CoA -> CoA + H+ + (9Z,12Z)-octadecadienoate  (cytoplasm)
   Note: metabolites observed in metabolomics data (PR #156)

Subsystem: Biosynthesis of unsaturated fatty acids